165096.0 (lanl/friendlyNets): Arginine and proline metabolism
Organism: Weissella koreensis
6 reactions and 4 genes.
The model file names no subsystems; reactions are grouped by the subsystem or pathway that their identifiers have in BiGG, VMH, KEGG or MetaCyc, so a group may be only a fragment of its pathway.

reaction | equation | compartment | EC | gene rule | PMID
rxn02090_c0: Creatinine iminohydrolase | Creatinine + H2O + H+ <=> NH3 + N-Methylhydantoin | cytosol | 3.5.4.1, 3.5.4.21 | WP_006845049.1 | -
rxn00395_c0: L-Arginine iminohydrolase | L-Arginine + H2O => Citrulline + NH3 | cytosol | 3.5.3.6 | WP_155279810.1 | -
rxn00931_c0: L-Proline:NADP+ 5-oxidoreductase | NADP + L-Proline <=> 1-Pyrroline-5-carboxylate + NADPH + 2 H+ | cytosol | 1.5.1.2 | WP_006845879.1 | -
rxn00929_c0: L-Proline:NAD+ 5-oxidoreductase | NAD + L-Proline <=> NADH + 2 H+ + 1-Pyrroline-5-carboxylate | cytosol | 1.5.1.2 | WP_006845879.1 | -
rxn01019_c0: Carbamoyl-phosphate:L-ornithine carbamoyltransferase | Ornithine + Carbamoylphosphate => Phosphate + H+ + Citrulline | cytosol | 2.1.3.3 | WP_006846231.1 | -
rxn02374_c0: L-glutamate 5-semialdehyde dehydratase (spontaneous) | L-Glutamate5-semialdehyde => H2O + H+ + 1-Pyrroline-5-carboxylate | cytosol | - | - | -

Genes: WP_006845049.1, WP_155279810.1, WP_006845879.1, WP_006846231.1